Methylglyoxal Metabolism in Limosilactobacillus reuteri
Subsystem of Lreu_LR17 (Lactobacillus_reuteri_MM41A_GEM), a genome-scale metabolic model of Limosilactobacillus reuteri. It holds 3 reactions and 6 genes.
The model file names no subsystems; reactions are grouped by the subsystem or pathway that their identifiers have in BiGG, VMH, KEGG or MetaCyc, so a group may be only a fragment of its pathway.

1. Aldose reductase (methylglyoxal) (ALR2), EC 1.1.1.-
   H+ + Methylglyoxal + NADPH → Acetol cytosol + NADP+  (cytosol)
   Genes: (DKZ25_08490 or DKZ25_10615 or b0207_missing or b3001_missing) or DKZ25_02210

2. Aldose reductase (methylglyoxal) (nadh) (ALR2x)
   H+ + Methylglyoxal + NADH → Acetol cytosol + NAD+  (cytosol)
   Genes: DKZ25_10975

3. D-Lactaldehyde:NAD+ 1-oxidoreductase (LALDO2x), EC 1.1.1.78, 1.1.1.79
   H+ + Methylglyoxal + NADH → D-Lactaldehyde + NAD+  (cytosol)
   Genes: DKZ25_02210